One subsystem of 1316409.3 (emmamglass/PATHGENN), a genome-scale metabolic model of Streptococcus sp. HSISB1: 12 reactions and 19 genes.
The model file names no subsystems; reactions are grouped by the subsystem or pathway that their identifiers have in BiGG, VMH, KEGG or MetaCyc, so a group may be only a fragment of its pathway.
Identifiers like sif:Sinf_1062 are KEGG genes, often of other species, which seem to stand in for this genome's matching genes.

1. UDP-N-acetylmuramate:NADP+ oxidoreductase, EC 1.1.1.158, 1.3.1.98
   UDP-MurNAc + NADP <=> UDP-N-acetylglucosamine enolpyruvate + NADPH + H+  (cytosol)
   Genes: sif:Sinf_1062

2. UDP-N-acetylmuramate:NADP+ oxidoreductase, EC 1.1.1.158, 1.3.1.98
   UDP-MurNAc + NAD <=> NADH + H+ + UDP-N-acetylglucosamine enolpyruvate  (cytosol)
   Genes: sif:Sinf_1062

3. Protein-N(pai)-phosphohistidine:sugar N(pai)-phosphotransferase, EC 2.7.1.69
   N-Acetylmuramate + Protein N-pros-phosphohistidine <=> 2-acetamido-3-O-[(1R)-1-carboxylatoethyl]-2-deoxy-6-O-phosphonato-beta-D-glucopyranose + Protein histidine  (cytosol)
   Genes: vhl:BME96_17835

4. chitobiose N-acetylglucosaminohydrolase, EC 3.2.1.52
   Chitobiose + H2O <=> 2 N-Acetyl-beta-D-glucosamine  (cytosol)
   Genes: eol:Emtol_1374 or scp:HMPREF0833_10569 or fgg:FSB75_00750 or lpg:BB562_15890 or scf:Spaf_1777 or abra:BN85314460 or rbar:AWN76_000305

5. Udp-N-Acetylglucosamine Diphosphorylase, EC 2.7.7.23
   UTP + N-Acetyl-D-glucosamine1-phosphate <=> UDP-N-acetylglucosamine + PPi  (cytosol)
   Genes: slu:KE3_1566 or sga:GALLO_1722

6. Phosphoenolpyruvate:Udp-N-Acetyl-D-Glucosamine 1-Carboxyvinyl-Transferase, EC 2.5.1.7
   UDP-N-acetylglucosamine + Phosphoenolpyruvate => UDP-N-acetylglucosamine enolpyruvate + Phosphate  (cytosol)
   Genes: stb:SGPB_0639 or sif:Sinf_0601 or sif:Sinf_0620

7. UDP-N-acetyl-D-glucosamine 2-epimerase, EC 5.1.3.14
   UDP-N-acetylglucosamine <=> UDP-N-acetyl-D-mannosamine  (cytosol)

8. Glucosamine-1-Phosphate N-Acetyltransferase, EC 2.3.1.157
   D-Glucosamine1-phosphate + Acetyl-CoA => CoA + H+ + N-Acetyl-D-glucosamine1-phosphate  (cytosol)
   Genes: slu:KE3_1566 or sga:GALLO_1722

9. Glucosamine-Phosphate N-Acetyltransferase, EC 2.3.1.4
   D-Glucosamine phosphate + Acetyl-CoA => N-Acetyl-D-glucosamine 6-phosphate + CoA + H+  (cytosol)
   Genes: nbv:T478_0464

10. N-Acetyl-D-glucosamine-6-phosphate amidohydrolase, EC 3.5.1.25
   H2O + N-Acetyl-D-glucosamine 6-phosphate <=> Acetate + D-Glucosamine phosphate  (cytosol)
   Genes: sif:Sinf_0367 or slu:KE3_0442

11. Phosphoglucosamine Mutase, EC 5.4.2.10
   D-Glucosamine phosphate <=> D-Glucosamine1-phosphate  (cytosol)
   Genes: slu:KE3_1343

12. D-Glucosamine-6-Phosphate Aminohydrolase (Ketol Isomerizing), EC 3.5.99.6
   H2O + D-Glucosamine phosphate <=> NH3 + 6-O-phosphonato-beta-D-fructofuranose  (cytosol)
   Genes: sif:Sinf_0551

Subsystem: Amino sugar and nucleotide sugar metabolism